Ascorbate and aldarate metabolism in Lacticaseibacillus rhamnosus
Subsystem of Lactobacillus rhamnosus strain B1 (Tjmoutinho/Lactobacillus), a genome-scale metabolic model of Lacticaseibacillus rhamnosus. It holds 3 reactions and 4 genes.
The model file names no subsystems; reactions are grouped by the subsystem or pathway that their identifiers have in BiGG, VMH, KEGG or MetaCyc, so a group may be only a fragment of its pathway.

- D-Mucic acid => H2O + 5-Dehydro-4-deoxy-D-glucarate in the cytosol. galactarate hydro-lyase (5-dehydro-4-deoxy-D-glucarate-forming) (EC 4.2.1.42), encoded by 47715_._329_._peg_._1125.
- H2O + L-Ascorbate 6-phosphate => 3-keto-L-gulonate-6-phosphate in the cytosol. L-ascorbate 6-phosphate lactonase (EC 3.1.1.-), encoded by 47715_._329_._peg_._222 or 47715_._329_._peg_._2672.
- Phosphate + H+ + GDP-L-galactose <=> GDP + L-Galactose 1-phosphate in the cytosol. rxn07493 (EC 2.7.7.-, 2.7.7.69), encoded by 47715_._329_._peg_._1859.

Genes: 47715_._329_._peg_._1125, 47715_._329_._peg_._222, 47715_._329_._peg_._2672, 47715_._329_._peg_._1859